A KEGG organism pathway
Organism: Bradyrhizobium commune (Prokaryotes > Bacteria > Alphaproteobacteria > Bradyrhizobium) (part 3 of 9)
Projected from a reference pathway through KEGG orthologs, so not all of it need apply to this organism.

Reaction sequence 21:
(4) L-Homoserine <=> O-Phospho-L-homoserine. ATP + L-Homoserine <=> ADP + O-Phospho-L-homoserine (R01771, EC 2.7.1.39). Catalysed by homoserine kinase type II: IC761_04835.
(5) O-Phospho-L-homoserine <=> L-Threonine. O-Phospho-L-homoserine + H2O <=> L-Threonine + Orthophosphate (R01466, EC 4.2.3.1). Catalysed by threonine synthase: IC761_17135, IC761_28970, IC761_34030.

Reaction sequence 22:
(1) D-Glucose 1-phosphate <=> ADP-glucose. ATP + D-Glucose 1-phosphate <=> Diphosphate + ADP-glucose (R00948, EC 2.7.7.27). Catalysed by glucose-1-phosphate adenylyltransferase: glgC (IC761_09765).
(2) ADP-glucose <=> Amylose. ADP-glucose + Amylose <=> ADP + Amylose (R02421, EC 2.4.1.21). Catalysed by starch synthase: glgA (IC761_09760), glgA (IC761_25395).
(3) Amylose <=> Starch (R02110, EC 2.4.1.18). Catalysed by 1,4-alpha-glucan branching enzyme: glgB (IC761_08100).
(4) Starch <=> Maltodextrin. Starch + n H2O <=> (n+1) Maltodextrin (R11261, EC 3.2.1.68). Catalysed by isoamylase: glgX (IC761_08095).
(5) Maltodextrin <=> 1-alpha-D-[(1->4)-alpha-D-Glucosyl](n-1)-alpha-D-glucopyranoside (R01824, EC 5.4.99.15). Catalysed by (1->4)-alpha-D-glucan 1-alpha-D-glucosylmutase: treY (IC761_08085).
(6) 1-alpha-D-[(1->4)-alpha-D-Glucosyl](n-1)-alpha-D-glucopyranoside <=> alpha,alpha-Trehalose. 1-alpha-D-[(1->4)-alpha-D-Glucosyl](n-1)-alpha-D-glucopyranoside + H2O <=> alpha,alpha-Trehalose + Maltodextrin (R11256, EC 3.2.1.141). Catalysed by maltooligosyltrehalose trehalohydrolase: treZ (IC761_08090).

Reaction sequence 23 (genes listed for only part of it):
(1) AMP <=> IMP. Reaction R00181. No gene is listed for this step.
(2) IMP <=> Inosine. IMP + H2O <=> Inosine + Orthophosphate (R01126, EC 3.1.3.5). Catalysed by 5'-nucleotidase: IC761_25990; 5'/3'-nucleotidase: surE (IC761_17325).
(3) From the substrate of step 1: AMP <=> Adenosine. AMP + H2O <=> Adenosine + Orthophosphate (R00183, EC 3.1.3.5). Catalysed by 5'-nucleotidase: IC761_25990; 5'/3'-nucleotidase: surE.
(4) Adenosine <=> Inosine. Adenosine + H2O <=> Inosine + Ammonia (R01560, EC 3.5.4.4). Catalysed by purine-nucleoside/S-methyl-5'-thioadenosine phosphorylase / adenosine deaminase: pgeF (IC761_31390).
(5) Inosine <=> Hypoxanthine. Inosine + Orthophosphate <=> Hypoxanthine + alpha-D-Ribose 1-phosphate (R01863, EC 2.4.2.1). Catalysed by purine-nucleoside/S-methyl-5'-thioadenosine phosphorylase / adenosine deaminase: pgeF.
(6) Hypoxanthine <=> Xanthine. Hypoxanthine + NAD+ + H2O <=> Xanthine + NADH + H+ (R01768, EC 1.17.1.4). Catalysed by xanthine dehydrogenase YagR molybdenum-binding subunit: IC761_24230, IC761_28650; xanthine dehydrogenase YagS FAD-binding subunit: IC761_24235, IC761_28655; xanthine dehydrogenase YagT iron-sulfur-binding subunit: paoA (IC761_24240), IC761_28660.
(7) Xanthine <=> Urate. Xanthine + NAD+ + H2O <=> Urate + NADH + H+ (R02103, EC 1.17.1.4). Catalysed by xanthine dehydrogenase YagR molybdenum-binding subunit: IC761_24230, IC761_28650; xanthine dehydrogenase YagS FAD-binding subunit: IC761_24235, IC761_28655; xanthine dehydrogenase YagT iron-sulfur-binding subunit: paoA, IC761_28660.

Reaction sequence 24:
(1) IMP <=> Xanthosine 5'-phosphate. IMP + NAD+ + H2O <=> Xanthosine 5'-phosphate + NADH + H+ (R01130, EC 1.1.1.205). Catalysed by IMP dehydrogenase: guaB (IC761_21285).
(2) Xanthosine 5'-phosphate <=> GMP. ATP + Xanthosine 5'-phosphate + Ammonia <=> AMP + Diphosphate + GMP (R01230, EC 6.3.5.2). Catalysed by GMP synthase (glutamine-hydrolysing): IC761_01400, guaA (IC761_21235). Alternatively: ATP + Xanthosine 5'-phosphate + L-Glutamine + H2O <=> AMP + Diphosphate + GMP + L-Glutamate (R01231, EC 6.3.5.2). Catalysed by GMP synthase (glutamine-hydrolysing): IC761_01400, guaA.
(3) GMP <=> GDP. ATP + GMP <=> ADP + GDP (R00332, EC 2.7.4.8). Catalysed by guanylate kinase: gmk (IC761_20800).
(4) GDP <=> GTP. ATP + GDP <=> ADP + GTP (R00330, EC 2.7.4.6). Catalysed by nucleoside-diphosphate kinase: ndk (IC761_20675).

Reaction sequence 25:
(1) UMP <=> UDP. ATP + UMP <=> ADP + UDP (R00158, EC 2.7.4.22). Catalysed by uridylate kinase: IC761_16835.
(2) UDP <=> UTP. ATP + UDP <=> ADP + UTP (R00156, EC 2.7.4.6). Catalysed by nucleoside-diphosphate kinase: ndk.
(3) UTP <=> CTP. ATP + UTP + Ammonia <=> ADP + Orthophosphate + CTP (R00571, EC 6.3.4.2). Catalysed by CTP synthase: IC761_17035. Alternatively: ATP + UTP + L-Glutamine + H2O <=> ADP + Orthophosphate + CTP + L-Glutamate (R00573, EC 6.3.4.2). Catalysed by CTP synthase: IC761_17035.
(4) CTP <=> CDP. ATP + CDP <=> ADP + CTP (R00570, EC 2.7.4.6). Catalysed by nucleoside-diphosphate kinase: ndk.

Reaction sequence 26:
(1) Pantothenate <=> D-4'-Phosphopantothenate. ATP + Pantothenate <=> ADP + D-4'-Phosphopantothenate (R03018, EC 2.7.1.33). Catalysed by type I pantothenate kinase: IC761_00915.
(2) D-4'-Phosphopantothenate <=> (R)-4'-Phosphopantothenoyl-L-cysteine. CTP + D-4'-Phosphopantothenate + L-Cysteine <=> CMP + Diphosphate + (R)-4'-Phosphopantothenoyl-L-cysteine (R04231, EC 6.3.2.5). Catalysed by phosphopantothenoylcysteine decarboxylase / phosphopantothenate---cysteine ligase: coaBC (IC761_00365).
(3) (R)-4'-Phosphopantothenoyl-L-cysteine <=> Pantetheine 4'-phosphate. (R)-4'-Phosphopantothenoyl-L-cysteine <=> Pantetheine 4'-phosphate + CO2 (R03269, EC 4.1.1.36). Catalysed by phosphopantothenoylcysteine decarboxylase / phosphopantothenate---cysteine ligase: coaBC.
(4) Pantetheine 4'-phosphate <=> Dephospho-CoA. ATP + Pantetheine 4'-phosphate <=> Diphosphate + Dephospho-CoA (R03035, EC 2.7.7.3). Catalysed by pantetheine-phosphate adenylyltransferase: coaD (IC761_17530).
(5) Dephospho-CoA <=> CoA. ATP + Dephospho-CoA <=> ADP + CoA (R00130, EC 2.7.1.24). Catalysed by dephospho-CoA kinase: IC761_00995.

Reaction sequence 27:
(1) D-Galactonate <=> 2-Dehydro-3-deoxy-D-galactonate. D-Galactonate <=> 2-Dehydro-3-deoxy-D-galactonate + H2O (R03033, EC 4.2.1.6). Catalysed by galactonate dehydratase: IC761_15015.
(2) 2-Dehydro-3-deoxy-D-galactonate <=> 2-Dehydro-3-deoxy-6-phospho-D-galactonate. ATP + 2-Dehydro-3-deoxy-D-galactonate <=> ADP + 2-Dehydro-3-deoxy-6-phospho-D-galactonate (R03387, EC 2.7.1.58). Catalysed by 2-dehydro-3-deoxygalactonokinase: IC761_29275.
(3) 2-Dehydro-3-deoxy-6-phospho-D-galactonate <=> D-Glyceraldehyde 3-phosphate. 2-Dehydro-3-deoxy-6-phospho-D-galactonate <=> Pyruvate + D-Glyceraldehyde 3-phosphate (R01064, EC 4.1.2.21). Catalysed by 2-dehydro-3-deoxyphosphogalactonate aldolase: IC761_29270.
(4) D-Glyceraldehyde 3-phosphate <=> 3-Phospho-D-glyceroyl phosphate. Reaction R01061 (gap), as in step 3 of reaction sequence 3.
(5) 3-Phospho-D-glyceroyl phosphate <=> 3-Phospho-D-glycerate. Reaction R01512 (IC761_05675), as in step 2 of reaction sequence 3.

Reaction sequence 28:
(1) GTP <=> (8S)-3',8-Cyclo-7,8-dihydroguanosine 5'-triphosphate. GTP + S-Adenosyl-L-methionine + Reduced acceptor <=> (8S)-3',8-Cyclo-7,8-dihydroguanosine 5'-triphosphate + 5'-Deoxyadenosine + L-Methionine + Acceptor (R09394, EC 4.1.99.22). Catalysed by GTP 3',8-cyclase: moaA (IC761_22365).
(2) (8S)-3',8-Cyclo-7,8-dihydroguanosine 5'-triphosphate <=> Precursor Z. (8S)-3',8-Cyclo-7,8-dihydroguanosine 5'-triphosphate + H2O <=> Precursor Z + Diphosphate (R11372, EC 4.6.1.17). Catalysed by cyclic pyranopterin monophosphate synthase: moaC (IC761_17005).
(3) Precursor Z <=> Molybdopterin. Precursor Z + 2 Thiocarboxy-[sulfur-carrier protein] <=> Molybdopterin + 2 Sulfur-carrier protein (R09395, EC 2.8.1.12). Catalysed by molybdopterin synthase catalytic subunit: IC761_31545.
(4) Molybdopterin <=> Adenylated molybdopterin. ATP + Molybdopterin <=> Diphosphate + Adenylated molybdopterin (R09726, EC 2.7.7.75). Catalysed by molybdopterin adenylyltransferase: moaB (IC761_26715).
(5) Adenylated molybdopterin <=> Molybdoenzyme molybdenum cofactor. Adenylated molybdopterin + Molybdate <=> Molybdoenzyme molybdenum cofactor + AMP + H2O (R09735, EC 2.10.1.1). Catalysed by molybdopterin molybdotransferase: IC761_16970, IC761_28180.

Reaction sequence 29:
(1) D-Fructose 6-phosphate <=> D-Mannose 6-phosphate. D-Mannose 6-phosphate <=> D-Fructose 6-phosphate (R00772, EC 5.3.1.8). Catalysed by mannose-1-phosphate guanylyltransferase / mannose-6-phosphate isomerase: IC761_12040, IC761_27685.
(2) D-Mannose 6-phosphate <=> D-Mannose 1-phosphate (R01818, EC 5.4.2.8). Catalysed by phosphomannomutase / phosphoglucomutase: IC761_04010.
(3) D-Mannose 1-phosphate <=> GDP-mannose. GTP + D-Mannose 1-phosphate <=> Diphosphate + GDP-mannose (R00885, EC 2.7.7.13). Catalysed by mannose-1-phosphate guanylyltransferase / mannose-6-phosphate isomerase: IC761_12040, IC761_27685.
(4) GDP-mannose <=> GDP-4-dehydro-6-deoxy-D-mannose. GDP-mannose <=> GDP-4-dehydro-6-deoxy-D-mannose + H2O (R00888, EC 4.2.1.47). Catalysed by GDPmannose 4,6-dehydratase: gmd (IC761_14335).
(5) GDP-4-dehydro-6-deoxy-D-mannose <=> GDP-4-amino-4,6-dideoxy-alpha-D-mannose. GDP-4-amino-4,6-dideoxy-alpha-D-mannose + 2-Oxoglutarate <=> GDP-4-dehydro-6-deoxy-D-mannose + L-Glutamate (R10460, EC 2.6.1.102). Catalysed by perosamine synthetase: IC761_11620.

Reaction sequence 30:
(1) IMP <=> N6-(1,2-Dicarboxyethyl)-AMP. GTP + IMP + L-Aspartate <=> GDP + Orthophosphate + N6-(1,2-Dicarboxyethyl)-AMP (R01135, EC 6.3.4.4). Catalysed by adenylosuccinate synthase: IC761_06485.
(2) N6-(1,2-Dicarboxyethyl)-AMP <=> AMP. N6-(1,2-Dicarboxyethyl)-AMP <=> Fumarate + AMP (R01083, EC 4.3.2.2). Catalysed by adenylosuccinate lyase: IC761_13150.
(3) AMP <=> ADP. ATP + AMP <=> 2 ADP (R00127, EC 2.7.4.3). Catalysed by adenylate kinase: IC761_14635.
(4) ADP <=> ATP. ATP + NDP <=> ADP + Nucleoside triphosphate (R00331, EC 2.7.4.6). Catalysed by nucleoside-diphosphate kinase: ndk.

Reaction sequence 31:
(1) Sulfate <=> Adenylyl sulfate. ATP + Sulfate <=> Diphosphate + Adenylyl sulfate (R00529, EC 2.7.7.4). Catalysed by bifunctional enzyme CysN/CysC: cysC (IC761_05400); sulfate adenylyltransferase subunit 2: IC761_05405.
(2) Adenylyl sulfate <=> 3'-Phosphoadenylyl sulfate. ATP + Adenylyl sulfate <=> ADP + 3'-Phosphoadenylyl sulfate (R00509, EC 2.7.1.25). Catalysed by bifunctional enzyme CysN/CysC: cysC.
(3) 3'-Phosphoadenylyl sulfate <=> Sulfite. Thioredoxin + 3'-Phosphoadenylyl sulfate <=> Thioredoxin disulfide + Sulfite + Adenosine 3',5'-bisphosphate (R02021, EC 1.8.4.8). Catalysed by phosphoadenosine phosphosulfate reductase: IC761_05430.
(4) Sulfite <=> Hydrogen sulfide. Hydrogen sulfide + 3 NADP+ + 3 H2O <=> Sulfite + 3 NADPH + 3 H+ (R00858, EC 1.8.1.2). Catalysed by sulfite reductase (NADPH) flavoprotein alpha-component: IC761_17995; sulfite reductase (NADPH) hemoprotein beta-component: IC761_05420.

Reaction sequence 32:
(1) Glycine + Lipoylprotein <=> [Protein]-S8-aminomethyldihydrolipoyllysine + CO2 (R03425, EC 1.4.4.2). Catalysed by glycine cleavage system P protein (glycine dehydrogenase): gcvP (IC761_12855).
(2) [Protein]-S8-aminomethyldihydrolipoyllysine + Tetrahydrofolate <=> Dihydrolipoylprotein + 5,10-Methylenetetrahydrofolate + Ammonia (R04125, EC 2.1.2.10). Catalysed by glycine cleavage system T protein (aminomethyltransferase): gcvT (IC761_12865).
(3) Dihydrolipoylprotein <=> Lipoylprotein. Dihydrolipoylprotein + NAD+ <=> Lipoylprotein + NADH + H+ (R03815, EC 1.8.1.4). Catalysed by dihydrolipoyl dehydrogenase: IC761_01935, lpdA.
(4) From the substrate of step 2: Glycine + Tetrahydrofolate <=> Ammonia + 5,10-Methylenetetrahydrofolate. Glycine + Tetrahydrofolate + NAD+ <=> 5,10-Methylenetetrahydrofolate + Ammonia + CO2 + NADH + H+ (R01221, EC 1.4.1.27). Catalysed by glycine cleavage system P protein (glycine dehydrogenase): gcvP; dihydrolipoyl dehydrogenase: IC761_01935, lpdA; glycine cleavage system T protein (aminomethyltransferase): gcvT; glycine cleavage system H protein: gcvH (IC761_12860).

Reaction sequence 33:
(1) Nitrate <=> Nitrite. Nitrite + Acceptor + H2O <=> Nitrate + Reduced acceptor (R00798, EC 1.7.99.-). Catalysed by assimilatory nitrate reductase catalytic subunit: IC761_25280.
(2) Nitrite <=> Ammonia. Ammonia + 2 H2O + 6 Oxidized ferredoxin <=> Nitrite + 6 Reduced ferredoxin + 6 H+ (R00790, EC 1.7.7.1). Catalysed by ferredoxin-nitrite reductase: IC761_17990. Alternatively: Ammonia + 3 NAD+ + 2 H2O <=> Nitrite + 3 NADH + 3 H+ (R00787, EC 1.7.1.4). Catalysed by nitrite reductase [NAD(P)H] large subunit: IC761_25285. Alternatively: Ammonia + 3 NADP+ + 2 H2O <=> Nitrite + 3 NADPH + 3 H+ (R00789, EC 1.7.1.4). Catalysed by nitrite reductase [NAD(P)H] large subunit: IC761_25285.

Reaction sequence 34:
(1) Catechol <=> cis,cis-Muconate. Catechol + Oxygen <=> cis,cis-Muconate (R00817, EC 1.13.11.1). Catalysed by catechol 1,2-dioxygenase: catA (IC761_03425), IC761_35380.
(2) cis,cis-Muconate <=> (S)-5-Oxo-2,5-dihydrofuran-2-acetate (R06989, EC 5.5.1.1). Catalysed by muconate cycloisomerase: IC761_03415, IC761_04060.
(3) (S)-5-Oxo-2,5-dihydrofuran-2-acetate <=> 2-Oxo-2,3-dihydrofuran-5-acetate (R06990, EC 5.3.3.4). Catalysed by muconolactone D-isomerase: catC (IC761_03420).
(4) 2-Oxo-2,3-dihydrofuran-5-acetate <=> 3-Oxoadipate. 2-Oxo-2,3-dihydrofuran-5-acetate + H2O <=> 3-Oxoadipate (R02991, EC 3.1.1.24). Catalysed by 3-oxoadipate enol-lactonase: IC761_07865, IC761_11325, pcaD (IC761_13275), IC761_32930.

Reaction sequence 35:
(1) 3-Methyl-2-oxobutanoic acid + Acetyl-CoA <=> alpha-Isopropylmalate. alpha-Isopropylmalate + CoA <=> Acetyl-CoA + 3-Methyl-2-oxobutanoic acid + H2O (R01213, EC 2.3.3.13). Catalysed by 2-isopropylmalate synthase: IC761_09845, IC761_22175.
(2) alpha-Isopropylmalate => (2R,3S)-3-Isopropylmalate. alpha-Isopropylmalate <=> 2-Isopropylmaleate + H2O (R03968, EC 4.2.1.33). Catalysed by 3-isopropylmalate/(R)-2-methylmalate dehydratase large subunit: leuC (IC761_01740), leuC (IC761_02160); 3-isopropylmalate/(R)-2-methylmalate dehydratase small subunit: leuD (IC761_01705), leuD (IC761_02165). Then: (2R,3S)-3-Isopropylmalate <=> 2-Isopropylmaleate + H2O (R04001, EC 4.2.1.33). Catalysed by 3-isopropylmalate/(R)-2-methylmalate dehydratase large subunit: leuC; 3-isopropylmalate/(R)-2-methylmalate dehydratase small subunit: leuD.
(3) (2R,3S)-3-Isopropylmalate <=> 4-Methyl-2-oxopentanoate. (2R,3S)-3-Isopropylmalate + NAD+ <=> (2S)-2-Isopropyl-3-oxosuccinate + NADH + H+ (R04426, EC 1.1.1.85). Catalysed by 3-isopropylmalate dehydrogenase: leuB (IC761_01655), leuB (IC761_02170), IC761_25380, IC761_25570. Then: 4-Methyl-2-oxopentanoate + CO2 <=> (2S)-2-Isopropyl-3-oxosuccinate (R01652). Non-enzymatic.

Reaction sequence 36 (genes listed for only part of it):
(1) Acetyl-CoA <=> Malonyl-CoA. ATP + Acetyl-CoA + HCO3- <=> ADP + Orthophosphate + Malonyl-CoA (R00742, EC 6.4.1.2). Catalysed by acetyl-CoA carboxylase, biotin carboxylase subunit: accC (IC761_19860), accC (IC761_30345), IC761_30580; acetyl-CoA carboxylase carboxyl transferase subunit alpha: IC761_03010; acetyl-CoA carboxylase carboxyl transferase subunit beta: IC761_00420; acetyl-CoA carboxylase biotin carboxyl carrier protein: IC761_19855, IC761_30350, IC761_30575.
(2) Malonyl-CoA <=> Malonyl-[acyl-carrier protein]. Malonyl-CoA + Acyl-carrier protein <=> CoA + Malonyl-[acyl-carrier protein] (R01626, EC 2.3.1.39). Catalysed by [acyl-carrier-protein] S-malonyltransferase: fabD (IC761_20830).
(3) From the substrate of step 1: Acetyl-CoA <=> Acetyl-[acyl-carrier protein]. Reaction R01624. No gene is listed for this step.
(4) Acetyl-[acyl-carrier protein] + Malonyl-[acyl-carrier protein] <=> Acetoacetyl-[acp]. Reaction R04355 (fabB, fabF, IC761_22065, IC761_22070), as in step 1 of reaction sequence 1.
* Alternative to steps 3-4: Acetyl-CoA + Malonyl-[acyl-carrier protein] <=> Acetoacetyl-[acp]. Acetyl-CoA + Malonyl-[acyl-carrier protein] <=> Acetoacetyl-[acp] + CoA + CO2 (R10707, EC 2.3.1.180). Catalysed by 3-oxoacyl-[acyl-carrier-protein] synthase III: IC761_16180.

Reaction sequence 37:
(1) Octanoyl-[acp] <=> [Lipoyl-carrier protein E2]-N6-octanoyl-L-lysine. Octanoyl-[acp] + Lipoyl-carrier protein E2 <=> [Lipoyl-carrier protein E2]-N6-octanoyl-L-lysine + Acyl-carrier protein (R12427, EC 2.3.1.181). Catalysed by lipoyl(octanoyl) transferase: lipB (IC761_15095).
(2) [Lipoyl-carrier protein E2]-N6-octanoyl-L-lysine <=> Enzyme N6-(dihydrolipoyl)lysine. [Lipoyl-carrier protein E2]-N6-octanoyl-L-lysine + [Fe-S] cluster scaffold protein carrying a [4Fe-4S]2+ cluster + 2 S-Adenosyl-L-methionine + 2 Reduced [2Fe-2S] ferredoxin + 8 H+ <=> Enzyme N6-(dihydrolipoyl)lysine + [Fe-S] cluster scaffold protein + 2 Hydrogen sulfide + 4 Fe2+ + 2 L-Methionine + 2 5'-Deoxyadenosine + 2 Oxidized [2Fe-2S] ferredoxin (R12423, EC 2.8.1.8). Catalysed by lipoyl synthase: lipA (IC761_18445).
(3) From the substrate of step 1: Octanoyl-[acp] <=> [Glycine cleavage system H]-N6-octanoyl-L-lysine. Octanoyl-[acp] + Glycine cleavage system H <=> [Glycine cleavage system H]-N6-octanoyl-L-lysine + Acyl-carrier protein (R12428, EC 2.3.1.181). Catalysed by lipoyl(octanoyl) transferase: lipB.
(4) [Glycine cleavage system H]-N6-octanoyl-L-lysine <=> Dihydrolipoylprotein. [Glycine cleavage system H]-N6-octanoyl-L-lysine + [Fe-S] cluster scaffold protein carrying a [4Fe-4S]2+ cluster + 2 S-Adenosyl-L-methionine + 2 Reduced [2Fe-2S] ferredoxin + 8 H+ <=> Dihydrolipoylprotein + [Fe-S] cluster scaffold protein + 2 Hydrogen sulfide + 4 Fe2+ + 2 L-Methionine + 2 5'-Deoxyadenosine + 2 Oxidized [2Fe-2S] ferredoxin (R12424, EC 2.8.1.8). Catalysed by lipoyl synthase: lipA.

Reaction sequence 38:
(1) 3-Phospho-D-glycerate <=> 3-Phosphonooxypyruvate. 3-Phospho-D-glycerate + NAD+ <=> 3-Phosphonooxypyruvate + NADH + H+ (R01513, EC 1.1.1.95). Catalysed by D-3-phosphoglycerate dehydrogenase / 2-oxoglutarate reductase: serA (IC761_04315), IC761_06460, IC761_07730, IC761_09305, IC761_18055, IC761_23615, IC761_24800, IC761_31105.
(2) 3-Phosphonooxypyruvate <=> O-Phospho-L-serine. O-Phospho-L-serine + 2-Oxoglutarate <=> 3-Phosphonooxypyruvate + L-Glutamate (R04173, EC 2.6.1.52). Catalysed by phosphoserine aminotransferase: IC761_31110.
(3) O-Phospho-L-serine <=> L-Serine. O-Phospho-L-serine + H2O <=> L-Serine + Orthophosphate (R00582, EC 3.1.3.3). Catalysed by phosphoserine phosphatase: serB (IC761_09520).

Reaction sequence 39:
(1) L-Glutamate <=> L-Glutamyl 5-phosphate. ATP + L-Glutamate <=> ADP + L-Glutamyl 5-phosphate (R00239, EC 2.7.2.11). Catalysed by glutamate 5-kinase: IC761_02065.
(2) L-Glutamyl 5-phosphate <=> L-Glutamate 5-semialdehyde. L-Glutamate 5-semialdehyde + Orthophosphate + NADP+ <=> L-Glutamyl 5-phosphate + NADPH + H+ (R03313, EC 1.2.1.41). Catalysed by glutamate-5-semialdehyde dehydrogenase: IC761_02050.
(3) L-Glutamate 5-semialdehyde <=> (S)-1-Pyrroline-5-carboxylate. L-Glutamate 5-semialdehyde <=> (S)-1-Pyrroline-5-carboxylate + H2O (R03314). Non-enzymatic.
(4) (S)-1-Pyrroline-5-carboxylate <=> L-Proline. L-Proline + NADP+ <=> (S)-1-Pyrroline-5-carboxylate + NADPH + H+ (R01251, EC 1.5.1.2). Catalysed by pyrroline-5-carboxylate reductase: IC761_31455.

Reaction sequence 40:
(1) Propanoyl-CoA <=> (S)-Methylmalonyl-CoA. ATP + Propanoyl-CoA + HCO3- <=> ADP + Orthophosphate + (S)-Methylmalonyl-CoA (R01859, EC 6.4.1.3). Catalysed by propionyl-CoA carboxylase alpha subunit: IC761_15050; propionyl-CoA carboxylase beta subunit: IC761_14740.
(2) (S)-Methylmalonyl-CoA <=> (R)-Methylmalonyl-CoA. (R)-Methylmalonyl-CoA <=> (S)-Methylmalonyl-CoA (R02765, EC 5.1.99.1). Catalysed by methylmalonyl-CoA/ethylmalonyl-CoA epimerase: mce (IC761_16615).
(3) (R)-Methylmalonyl-CoA <=> Succinyl-CoA (R00833, EC 5.4.99.2). Catalysed by methylmalonyl-CoA mutase: IC761_24145, scpA (IC761_24160).

Reaction sequence 41:
(1) alpha-D-Glucose <=> alpha-D-Glucose 6-phosphate. ATP + alpha-D-Glucose <=> ADP + alpha-D-Glucose 6-phosphate (R01786, EC 2.7.1.2). Catalysed by glucokinase: glk (IC761_18100).
(2) alpha-D-Glucose 6-phosphate <=> D-Glucose 1-phosphate. D-Glucose 1-phosphate <=> alpha-D-Glucose 6-phosphate (R00959, EC 5.4.2.2). Catalysed by phosphoglucomutase: IC761_27410; phosphomannomutase / phosphoglucomutase: IC761_04010.
(3) D-Glucose 1-phosphate <=> UDP-glucose. UTP + D-Glucose 1-phosphate <=> Diphosphate + UDP-glucose (R00289, EC 2.7.7.9). Catalysed by UTP--glucose-1-phosphate uridylyltransferase: galU (IC761_05550).

Reaction sequence 42:
(1) Pyruvate + Thiamin diphosphate => 2-(alpha-Hydroxyethyl)thiamine diphosphate. Pyruvate + Thiamin diphosphate <=> 2-(alpha-Hydroxyethyl)thiamine diphosphate + CO2 (R00014, EC 1.2.4.1, 2.2.1.6). Catalysed by pyruvate dehydrogenase E1 component subunit alpha: pdhA (IC761_17110); pyruvate dehydrogenase E1 component subunit beta: IC761_17115; pyruvate dehydrogenase E1 component: IC761_25250; acetolactate synthase I/II/III large subunit: IC761_06835, IC761_07740, IC761_09530, IC761_10035, IC761_21080, IC761_24580, IC761_25745, IC761_28950; acetolactate synthase I/III small subunit: ilvN.
(2) 2-(alpha-Hydroxyethyl)thiamine diphosphate + Enzyme N6-(lipoyl)lysine <=> [Dihydrolipoyllysine-residue acetyltransferase] S-acetyldihydrolipoyllysine + Thiamin diphosphate (R03270, EC 1.2.4.1). Catalysed by pyruvate dehydrogenase E1 component subunit alpha: pdhA; pyruvate dehydrogenase E1 component subunit beta: IC761_17115; pyruvate dehydrogenase E1 component: IC761_25250.
(3) [Dihydrolipoyllysine-residue acetyltransferase] S-acetyldihydrolipoyllysine => Acetyl-CoA + Enzyme N6-(dihydrolipoyl)lysine. Acetyl-CoA + Enzyme N6-(dihydrolipoyl)lysine <=> CoA + [Dihydrolipoyllysine-residue acetyltransferase] S-acetyldihydrolipoyllysine (R02569, EC 2.3.1.12). Catalysed by pyruvate dehydrogenase E2 component (dihydrolipoyllysine-residue acetyltransferase): IC761_17125.
* Alternative to steps 1-3: Pyruvate <=> Acetyl-CoA. Pyruvate + CoA + NAD+ <=> Acetyl-CoA + CO2 + NADH + H+ (R00209, EC 1.2.1.104). Catalysed by pyruvate dehydrogenase E1 component subunit alpha: pdhA; pyruvate dehydrogenase E1 component subunit beta: IC761_17115; pyruvate dehydrogenase E1 component: IC761_25250; dihydrolipoyl dehydrogenase: IC761_01935, lpdA; pyruvate dehydrogenase E2 component (dihydrolipoyllysine-residue acetyltransferase): IC761_17125. Alternatively: 2 Reduced ferredoxin + Acetyl-CoA + CO2 + 2 H+ <=> 2 Oxidized ferredoxin + Pyruvate + CoA (R01196, EC 1.2.7.11). Catalysed by 2-oxoglutarate/2-oxoacid ferredoxin oxidoreductase subunit alpha: IC761_08215; 2-oxoglutarate/2-oxoacid ferredoxin oxidoreductase subunit beta: IC761_08210.
(4) Enzyme N6-(dihydrolipoyl)lysine <=> Enzyme N6-(lipoyl)lysine. Reaction R07618 (IC761_01935, lpdA), as in step 6 of reaction sequence 4.

Reaction sequence 43:
(1) Phosphatidylethanolamine <=> Phosphatidyl-N-methylethanolamine. S-Adenosyl-L-methionine + Phosphatidylethanolamine <=> S-Adenosyl-L-homocysteine + Phosphatidyl-N-methylethanolamine (R02056, EC 2.1.1.17). Catalysed by phosphatidylethanolamine/phosphatidyl-N-methylethanolamine N-methyltransferase: IC761_00800, IC761_06675, IC761_08795.
(2) Phosphatidyl-N-methylethanolamine <=> Phosphatidyl-N-dimethylethanolamine. S-Adenosyl-L-methionine + Phosphatidyl-N-methylethanolamine <=> S-Adenosyl-L-homocysteine + Phosphatidyl-N-dimethylethanolamine (R03424, EC 2.1.1.71). Catalysed by phosphatidylethanolamine/phosphatidyl-N-methylethanolamine N-methyltransferase: IC761_00800, IC761_06675, IC761_08795.
(3) Phosphatidyl-N-dimethylethanolamine <=> Phosphatidylcholine. S-Adenosyl-L-methionine + Phosphatidyl-N-dimethylethanolamine <=> S-Adenosyl-L-homocysteine + Phosphatidylcholine (R01320, EC 2.1.1.71). Catalysed by phosphatidylethanolamine/phosphatidyl-N-methylethanolamine N-methyltransferase: IC761_00800, IC761_06675, IC761_08795.

Reaction sequence 44:
(1) Phosphatidate <=> CDP-diacylglycerol. CTP + Phosphatidate <=> Diphosphate + CDP-diacylglycerol (R01799, EC 2.7.7.41). Catalysed by phosphatidate cytidylyltransferase: IC761_16850.
(2) CDP-diacylglycerol <=> Phosphatidylserine. CDP-diacylglycerol + L-Serine <=> CMP + Phosphatidylserine (R01800, EC 2.7.8.8). Catalysed by CDP-diacylglycerol---serine O-phosphatidyltransferase: IC761_22150.
(3) Phosphatidylserine <=> Phosphatidylethanolamine. Phosphatidylserine <=> Phosphatidylethanolamine + CO2 (R02055, EC 4.1.1.65). Catalysed by phosphatidylserine decarboxylase: psd (IC761_08810), IC761_22155.

Reaction sequence 45:
(1) Carbamoyl phosphate + L-Ornithine <=> L-Citrulline. Carbamoyl phosphate + L-Ornithine <=> Orthophosphate + L-Citrulline (R01398, EC 2.1.3.3). Catalysed by ornithine carbamoyltransferase: argF (IC761_34530).
(2) L-Citrulline + L-Aspartate <=> N-(L-Arginino)succinate. ATP + L-Citrulline + L-Aspartate <=> AMP + Diphosphate + N-(L-Arginino)succinate (R01954, EC 6.3.4.5). Catalysed by argininosuccinate synthase: argG (IC761_01565).
(3) N-(L-Arginino)succinate <=> L-Arginine + Fumarate. N-(L-Arginino)succinate <=> Fumarate + L-Arginine (R01086, EC 4.3.2.1). Catalysed by argininosuccinate lyase: argH (IC761_33040).

Reaction sequence 46:
(1) L-Serine <=> O-Acetyl-L-serine. L-Serine + Acetyl-CoA <=> O-Acetyl-L-serine + CoA (R00586, EC 2.3.1.30). Catalysed by serine O-acetyltransferase: IC761_06075, cysE (IC761_13750).
(2) O-Acetyl-L-serine + Hydrogen sulfide <=> L-Cysteine. O-Acetyl-L-serine + Hydrogen sulfide <=> L-Cysteine + Acetate (R00897, EC 2.5.1.47). Catalysed by cysteine synthase: cysK (IC761_17590), IC761_18600, cysK (IC761_20355).

Reaction sequence 47:
(1) L-Arginine <=> L-Ornithine. L-Arginine + H2O <=> L-Ornithine + Urea (R00551, EC 3.5.3.1). Catalysed by arginase: rocF (IC761_10915).
(2) L-Ornithine <=> Putrescine. L-Ornithine <=> Putrescine + CO2 (R00670, EC 4.1.1.17). Catalysed by ornithine decarboxylase: IC761_23595, IC761_32585.

Reaction sequence 48:
(1) L-Glutamate <=> gamma-L-Glutamyl-L-cysteine. ATP + L-Glutamate + L-Cysteine <=> ADP + Orthophosphate + gamma-L-Glutamyl-L-cysteine (R00894, EC 6.3.2.2). Catalysed by glutamate---cysteine ligase: IC761_34125; glutamate---cysteine ligase / carboxylate-amine ligase: IC761_22320.
(2) gamma-L-Glutamyl-L-cysteine <=> Glutathione. ATP + gamma-L-Glutamyl-L-cysteine + Glycine <=> ADP + Orthophosphate + Glutathione (R00497, EC 6.3.2.3). Catalysed by glutathione synthase: gshB (IC761_00865).

Reaction sequence 49:
(1) Acetyl-CoA <=> Acetyl phosphate. Acetyl-CoA + Orthophosphate <=> CoA + Acetyl phosphate (R00230, EC 2.3.1.8). Catalysed by phosphate acetyltransferase: IC761_10160.
(2) Acetyl phosphate <=> Acetate. ATP + Acetate <=> ADP + Acetyl phosphate (R00315, EC 2.7.2.1). Catalysed by acetate kinase: IC761_10165, IC761_26695.

Reaction sequence 50:
(1) (S)-Malate <=> Pyruvate + CO2. (S)-Malate + NADP+ <=> Pyruvate + CO2 + NADPH + H+ (R00216, EC 1.1.1.40). Catalysed by malate dehydrogenase (oxaloacetate-decarboxylating)(NADP+): IC761_09680, IC761_20550.
(2) Pyruvate <=> Phosphoenolpyruvate. ATP + Pyruvate + Orthophosphate <=> AMP + Phosphoenolpyruvate + Diphosphate (R00206, EC 2.7.9.1). Catalysed by pyruvate, orthophosphate dikinase: IC761_26585.

Reaction sequence 51:
(1) L-Proline <=> (S)-1-Pyrroline-5-carboxylate. L-Proline + Quinone <=> (S)-1-Pyrroline-5-carboxylate + Hydroquinone (R01253, EC 1.5.5.2). Catalysed by RHH-type transcriptional regulator, proline utilization regulon repressor / proline dehydrogenase / delta 1-pyrroline-5-carboxylate dehydrogenase: putA (IC761_29095).
(2) (S)-1-Pyrroline-5-carboxylate <=> L-Glutamate 5-semialdehyde. L-Glutamate 5-semialdehyde <=> (S)-1-Pyrroline-5-carboxylate + H2O (R03314). Non-enzymatic.
(3) L-Glutamate 5-semialdehyde <=> L-Glutamate. L-Glutamate 5-semialdehyde + NADP+ + H2O <=> L-Glutamate + NADPH + H+ (R13148, EC 1.2.1.88). Catalysed by RHH-type transcriptional regulator, proline utilization regulon repressor / proline dehydrogenase / delta 1-pyrroline-5-carboxylate dehydrogenase: putA.

Reaction sequence 52:
(1) UDP-glucose <=> UDP-glucuronate. UDP-glucose + H2O + 2 NAD+ <=> UDP-glucuronate + 2 NADH + 2 H+ (R00286, EC 1.1.1.22). Catalysed by UDPglucose 6-dehydrogenase: IC761_03995, IC761_27645.
(2) UDP-glucuronate <=> UDP-D-galacturonate (R01385, EC 5.1.3.6). Catalysed by UDP-glucuronate 4-epimerase: IC761_12035.

Reaction sequence 53 (genes listed for only part of it):
(1) Uroporphyrinogen III <=> Precorrin 2. Reaction R03194 (cobA), as in step 1 of reaction sequence 9.
(2) Precorrin 2 <=> Sirohydrochlorin. Precorrin 2 + NAD+ <=> Sirohydrochlorin + NADH + H+ (R03947, EC 1.3.1.76). Catalysed by uroporphyrin-III C-methyltransferase / precorrin-2 dehydrogenase / sirohydrochlorin ferrochelatase: cobA.
(3) Sirohydrochlorin <=> Cobalt-sirohydrochlorin. Reaction R05807. No gene is listed for this step.
(4) Cobalt-sirohydrochlorin <=> Cobalt-factor III. Cobalt-sirohydrochlorin + S-Adenosyl-L-methionine <=> Cobalt-factor III + S-Adenosyl-L-homocysteine (R05808, EC 2.1.1.151). Catalysed by precorrin-2/cobalt-factor-2 C20-methyltransferase: IC761_23230.
(5) Cobalt-factor III <=> Cobalt-precorrin 4. S-Adenosyl-L-methionine + Cobalt-factor III + Reduced acceptor <=> S-Adenosyl-L-homocysteine + Cobalt-precorrin 4 + Acceptor (R11580, EC 2.1.1.272). Catalysed by precorrin-3B C17-methyltransferase / cobalt-factor III methyltransferase: cobJ.
(6) Cobalt-precorrin 4 <=> Cobalt-precorrin 5A. Cobalt-precorrin 4 + S-Adenosyl-L-methionine <=> Cobalt-precorrin 5A + S-Adenosyl-L-homocysteine (R05810, EC 2.1.1.271). Catalysed by precorrin-4/cobalt-precorrin-4 C11-methyltransferase: cobM.
(7) Cobalt-precorrin 5A <=> Cobalt-precorrin 5B. Cobalt-precorrin 5A + H2O <=> Cobalt-precorrin 5B + Acetaldehyde (R07772, EC 3.7.1.12). Catalysed by cobalt-precorrin 5A hydrolase: IC761_23210.
(8) Cobalt-precorrin 5B <=> Cobalt-precorrin 6. Reaction R07773. No gene is listed for this step.
(9) Cobalt-precorrin 6 <=> Cobalt-dihydro-precorrin 6. Cobalt-precorrin 6 + NADH + H+ <=> Cobalt-dihydro-precorrin 6 + NAD+ (R05812, EC 1.3.1.106). Catalysed by precorrin-6A/cobalt-precorrin-6A reductase: IC761_23220.
(10) Cobalt-dihydro-precorrin 6 <=> Cobalt-precorrin 7. Cobalt-dihydro-precorrin 6 + S-Adenosyl-L-methionine <=> Cobalt-precorrin 7 + S-Adenosyl-L-homocysteine + CO2 (R07774, EC 2.1.1.196). Catalysed by precorrin-6B C5,15-methyltransferase / cobalt-precorrin-6B C5,C15-methyltransferase: cbiE.
(11) Cobalt-precorrin 7 <=> Cobalt-precorrin 8. Cobalt-precorrin 7 + S-Adenosyl-L-methionine <=> Cobalt-precorrin 8 + S-Adenosyl-L-homocysteine (R07775, EC 2.1.1.289). Catalysed by precorrin-6B C5,15-methyltransferase / cobalt-precorrin-6B C5,C15-methyltransferase: cbiE.
(12) Cobalt-precorrin 8 <=> Cobyrinate (R05814, EC 5.4.99.60). Catalysed by precorrin-8X/cobalt-precorrin-8 methylmutase: IC761_23235.
(13) Cobyrinate <=> Cob(II)yrinate a,c diamide. Cobyrinate + 2 L-Glutamine + 2 ATP + 2 H2O <=> Cob(II)yrinate a,c diamide + 2 L-Glutamate + 2 ADP + 2 Orthophosphate (R05815, EC 6.3.5.11). Catalysed by cobyrinic acid a,c-diamide synthase: IC761_23200.

Reaction sequence 54 (genes listed for only part of it):
(1) L-Glutamate <=> L-Glutamyl-tRNA(Glu). tRNA(Glu) + L-Glutamate + ATP <=> L-Glutamyl-tRNA(Glu) + Diphosphate + AMP (R05578, EC 6.1.1.17). Catalysed by glutamyl-tRNA synthetase: IC761_16930.
(2) L-Glutamyl-tRNA(Glu) <=> (S)-4-Amino-5-oxopentanoate. Reaction R04109. No gene is listed for this step.
(3) (S)-4-Amino-5-oxopentanoate <=> 5-Aminolevulinate. 5-Aminolevulinate <=> (S)-4-Amino-5-oxopentanoate (R02272, EC 5.4.3.8). Catalysed by glutamate-1-semialdehyde 2,1-aminomutase: IC761_08805, IC761_22675.
(4) 5-Aminolevulinate <=> Porphobilinogen. 2 5-Aminolevulinate <=> Porphobilinogen + 2 H2O (R00036, EC 4.2.1.24). Catalysed by porphobilinogen synthase: hemB (IC761_16090).
(5) Porphobilinogen <=> Hydroxymethylbilane. 4 Porphobilinogen + H2O <=> Hydroxymethylbilane + 4 Ammonia (R00084, EC 2.5.1.61). Catalysed by hydroxymethylbilane synthase: hemC (IC761_27355).

Name of this pathway: Metabolic pathways - Bradyrhizobium commune
KEGG pathway bcou01100
